Citrate cycle (TCA cycle) in Escherichia coli O18:K1:H7 (strain IHE3034 / ExPEC)
Subsystem of Path2Models BMID000000142367, a genome-scale metabolic model of Escherichia coli O18:K1:H7 (strain IHE3034 / ExPEC). It holds 25 reactions and 57 genes.
The model assigns no subsystems; reactions are grouped by the KEGG pathway of their KEGG reaction, so a group may be only a fragment of its pathway. Arrows are two-way because the pipeline did not curate directions.

1. oxalosuccinate carboxy-lyase (2-oxoglutarate-forming) (MNXR5404_i), EC 1.1.1.41, 1.1.1.42, 4.1.1.-
   H(+) + oxalatosuccinate(3-) ⇌ CO(2) + 2-oxoglutarate  (intracellular)
   Genes: ECOK1_1245 or MetaCyc_GI9T_1245_MONOMER

2. R00621 (MNXR59171_i), EC 1.2.4.2
   2 H(+) + 2-oxoglutarate + Thiamine diphosphate ⇌ CO(2) + 3-Carboxy-1-hydroxypropyl-ThPP  (intracellular)
   Genes: ECOK1_0725 or ECOK1_4547 or ECOK1_0118 or ECOK1_0726 or ECOK1_4548 or ECOK1_4549

3. R03316 (MNXR59473_i), EC 1.2.4.2
   [Dihydrolipoyllysine-residue succinyltransferase] S-succinyldihydrolipoyllysine + Thiamine diphosphate ⇌ 3-Carboxy-1-hydroxypropyl-ThPP + Enzyme N6-(lipoyl)lysine  (intracellular)
   Genes: ECOK1_0725 or ECOK1_4547 or ECOK1_0118 or ECOK1_0726 or ECOK1_4548 or ECOK1_4549

4. R03270 (MNXR59470_i), EC 1.2.4.1
   H(+) + [Dihydrolipoyllysine-residue acetyltransferase] S-acetyldihydrolipoyllysine + Thiamine diphosphate ⇌ 2-Hydroxyethyl-ThPP + Enzyme N6-(lipoyl)lysine  (intracellular)
   Genes: ECOK1_0116 or ECOK1_0117 or ECOK1_0118 or ECOK1_4549

5. pyruvate:thiamin diphosphate acetaldehydetransferase (decarboxylating) (MNXR59103_i), EC 1.2.4.1, 2.2.1.6, 4.1.1.1
   H(+) + H(+) + pyruvate + Thiamine diphosphate ⇌ CO(2) + 2-Hydroxyethyl-ThPP  (intracellular)
   Genes: ECOK1_0116 or ECOK1_0078 or ECOK1_0079 or ECOK1_4123 or ECOK1_4124 or ECOK1_4215 or ECOK1_4216 or ECOK1_0117 or ECOK1_0118 or ECOK1_4549 or MetaCyc_GI9T_873_MONOMER or MetaCyc_GI9T_116_MONOMER

6. ATP:oxaloacetate carboxy-lyase (transphosphorylating;phosphoenolpyruvate-forming) (MNXR4383_i), EC 4.1.1.49
   CO(2) + ADP + phosphoenolpyruvate ⇌ ATP + oxaloacetate  (intracellular)
   Genes: ECOK1_3817 or ECOK1_4428 or MetaCyc_GI9T_3815_MONOMER

7. acetyl-CoA:oxaloacetate C-acetyltransferase (thioester-hydrolysing) (MNXR1298_i), EC 2.3.3.1, 2.3.3.3, 4.1.3.7
   H2O + acetyl-CoA(4-) + oxaloacetate ⇌ H(+) + CoA + citrate  (intracellular)
   Genes: ECOK1_0720 or ECOK1_0626 or ECOK1_0627 or ECOK1_0628 or MetaCyc_GI9T_720_MONOMER

8. citrate hydro-lyase (cis-aconitate-forming) (MNXR443_i), EC 4.2.1.3, 4.2.1.4
   H2O + cis-aconitate(3-) ⇌ citrate  (intracellular)
   Genes: ECOK1_0120 or ECOK1_0773 or ECOK1_1491 or MetaCyc_GI9T_773_MONOMER or MetaCyc_GI9T_120_MONOMER or MetaCyc_GI9T_1491_MONOMER

9. acetyl-CoA:oxaloacetate C-acetyltransferase [(pro-S)-carboxymethyl-forming, ADP-phosphorylating] (MNXR389_i), EC 2.3.3.8, 4.1.3.6
   CoA + citrate + ATP ⇌ acetyl-CoA(4-) + oxaloacetate + ADP + phosphate  (intracellular)
   Genes: ECOK1_0720 or ECOK1_0626 or ECOK1_0627 or ECOK1_0628

10. acetyl-CoA:enzyme N6-(dihydrolipoyl)lysine S-acetyltransferase (MNXR15075_i), EC 2.3.1.12
   dihydrolipoylprotein + acetyl-CoA(4-) ⇌ CoA + [Dihydrolipoyllysine-residue acetyltransferase] S-acetyldihydrolipoyllysine  (intracellular)
   Genes: ECOK1_0117 or ECOK1_0116 or ECOK1_0118 or ECOK1_4549

11. pyruvate:ferredoxin 2-oxidoreductase (CoA-acetylating) (MNXR56605_i), EC 1.2.7.-, 1.2.7.1
   H(+) + CO(2) + reduced ferredoxin + acetyl-CoA(4-) ⇌ CoA + oxidized ferredoxin + pyruvate  (intracellular)
   Genes: ECOK1_0116 or ECOK1_0117 or ECOK1_0118 or ECOK1_0825 or ECOK1_0970 or ECOK1_3541 or ECOK1_4423 or ECOK1_4549 or ECOK1_1563

12. 2-oxoglutarate:ferredoxin oxidoreductase (decarboxylating) (MNXR3972_i), EC 1.2.7.3
   2 H(+) + CO(2) + 2 reduced ferredoxin + succinyl-CoA(5-) ⇌ CoA + 2 oxidized ferredoxin + 2-oxoglutarate  (intracellular)
   Genes: ECOK1_0118 or ECOK1_0725 or ECOK1_0726 or ECOK1_4547 or ECOK1_4548 or ECOK1_4549

13. Isocitrate:NAD+ oxidoreductase (decarboxylating) (MNXR31728_i), EC 1.1.1.286, 1.1.1.41
   NAD(+) + isocitrate(3-) ⇌ NADH(2-) + CO(2) + 2-oxoglutarate  (intracellular)
   Genes: ECOK1_1245

14. GTP:oxaloacetate carboxy-lyase (adding GTP;phosphoenolpyruvate-forming) (MNXR55831_i), EC 4.1.1.32
   H(+) + oxaloacetate + GTP ⇌ CO(2) + GDP(2-) + phosphoenolpyruvate  (intracellular)
   Genes: ECOK1_3817 or ECOK1_4428

15. ITP:oxaloacetate carboxy-lyase (adding ITP; phosphoenolpyruvate-forming) (MNXR57656_i), EC 4.1.1.32, 4.1.1.49
   H(+) + CO(2) + phosphoenolpyruvate + IDP ⇌ ITP(3-) + oxaloacetate  (intracellular)
   Genes: ECOK1_3817 or ECOK1_4428

16. Succinate:CoA ligase (IDP-forming) (MNXR59181_i), EC 6.2.1.4
   H(+) + phosphate + IDP + succinyl-CoA(5-) ⇌ CoA + succinate(2-) + ITP(3-)  (intracellular)
   Genes: ECOK1_0727 or ECOK1_0728 or ECOK1_4550 or ECOK1_4551

17. Succinate:CoA ligase (ADP-forming) (MNXR4958_i), EC 6.2.1.4, 6.2.1.5
   ADP + phosphate + succinyl-CoA(5-) ⇌ CoA + succinate(2-) + ATP  (intracellular)
   Genes: ECOK1_0727 or ECOK1_0728 or ECOK1_4550 or ECOK1_4551

18. Succinate:CoA ligase (GDP-forming) (MNXR55927_i), EC 6.2.1.4
   H(+) + CoA + succinate(2-) + GTP ⇌ GDP(2-) + phosphate + succinyl-CoA(5-)  (intracellular)
   Genes: ECOK1_0727 or ECOK1_0728 or ECOK1_4550 or ECOK1_4551

19. succinyl-CoA:enzyme N6-(dihydrolipoyl)lysine S-succinyltransferase (MNXR15076_i), EC 2.3.1.61
   dihydrolipoylprotein + succinyl-CoA(5-) ⇌ CoA + [Dihydrolipoyllysine-residue succinyltransferase] S-succinyldihydrolipoyllysine  (intracellular)
   Genes: ECOK1_0726 or ECOK1_4548 or ECOK1_0118 or ECOK1_0725 or ECOK1_4547 or ECOK1_4549

20. Succinate:ubiquinone oxidoreductase (MNXR35686_i), EC 1.3.5.1
   succinate(2-) + Ubiquinone ⇌ Ubiquinol + fumarate(2-)  (intracellular)
   Genes: ECOK1_0721 or ECOK1_0722 or ECOK1_0723 or ECOK1_0724 or ECOK1_4665 or ECOK1_4666 or ECOK1_4667 or ECOK1_4668

21. (S)-malate hydro-lyase (fumarate-forming) (MNXR2338_i), EC 4.2.1.2
   H2O + fumarate(2-) ⇌ (S)-malate  (intracellular)
   Genes: ECOK1_1728 or ECOK1_1730 or ECOK1_4633 or MetaCyc_GI9T_1729_MONOMER or MetaCyc_GI9T_1730_MONOMER or MetaCyc_GI9T_4631_MONOMER

22. (S)-malate:NAD+ oxidoreductase (MNXR3464_i), EC 1.1.1.299, 1.1.1.37, 1.1.1.38
   H(+) + NADH(2-) + oxaloacetate ⇌ NAD(+) + (S)-malate  (intracellular)
   Genes: ECOK1_3649 or MetaCyc_GI9T_3647_MONOMER

23. enzyme N6-(dihydrolipoyl)lysine:NAD+ oxidoreductase (MNXR60456_i), EC 1.8.1.4
   H(+) + NADH(2-) + Enzyme N6-(lipoyl)lysine ⇌ dihydrolipoylprotein + NAD(+)  (intracellular)
   Genes: ECOK1_0118 or ECOK1_4549 or ECOK1_0725 or ECOK1_0726 or ECOK1_4547 or ECOK1_4548 or ECOK1_0116 or ECOK1_0117

24. Isocitrate:NADP+ oxidoreductase (MNXR35657_i), EC 1.1.1.42
   H(+) + oxalatosuccinate(3-) + NADPH ⇌ NADP(+) + isocitrate(3-)  (intracellular)
   Genes: ECOK1_1245

25. isocitrate hydro-lyase (cis-aconitate-forming) (MNXR30609_i), EC 4.2.1.3
   H2O + cis-aconitate(3-) ⇌ isocitrate(3-)  (intracellular)
   Genes: ECOK1_0120 or ECOK1_0773 or ECOK1_1491